Methane metabolism in Chlamydia psittaci Mat116
Subsystem of Path2Models BMID000000142561, a genome-scale metabolic model of Chlamydia psittaci Mat116. It holds 12 reactions and 11 genes.
The model assigns no subsystems; reactions are grouped by the KEGG pathway of their KEGG reaction, so a group may be only a fragment of its pathway. Arrows are two-way because the pipeline did not curate directions.

1. D-fructose-1,6-bisphosphate D-glyceraldehyde-3-phosphate-lyase (glycerone-phosphate-forming) (MNXR2184_i), EC 4.1.2.13
   D-fructofuranose 1,6-bisphosphate(4-) ⇌ D-glyceraldehyde 3-phosphate + glycerone phosphate  (intracellular)
   Genes: AO9_02615
   KEGG R01068, R01070

2. 2-Phospho-D-glycerate 2,3-phosphomutase (MNXR4195_i), EC 5.4.2.1, 5.4.2.4
   3-phospho-D-glycerate ⇌ 2-phospho-D-glycerate  (intracellular)
   Genes: AO9_04645
   KEGG R01518

3. 2-phospho-D-glycerate hydro-lyase (phosphoenolpyruvate-forming) (MNXR1898_i), EC 4.2.1.11
   H2O + phosphoenolpyruvate ⇌ 2-phospho-D-glycerate  (intracellular)
   Genes: AO9_04950
   KEGG R00658

4. ATP:D-fructose-6-phosphate 1-phosphotransferase (MNXR39694_i), EC 2.7.1.11
   H(+) + D-fructofuranose 1,6-bisphosphate(4-) + ADP ⇌ ATP + beta-D-fructofuranose 6-phosphate(2-)  (intracellular)
   Genes: AO9_03120
   KEGG R00756, R04779

5. D-Fructose-1,6-bisphosphate 1-phosphohydrolase (MNXR39683_i), EC 3.1.3.11
   H2O + D-fructofuranose 1,6-bisphosphate(4-) ⇌ beta-D-fructofuranose 6-phosphate(2-) + phosphate  (intracellular)
   Genes: AO9_03120
   KEGG R00762, R04780

6. (S)-malate:NAD+ oxidoreductase (MNXR3464_i), EC 1.1.1.299, 1.1.1.37, 1.1.1.38
   H(+) + NADH(2-) + oxaloacetate ⇌ NAD(+) + (S)-malate  (intracellular)
   Genes: AO9_03765
   KEGG R00342

7. phosphate:oxaloacetate carboxy-lyase (adding phosphate;phosphoenolpyruvate-forming) (MNXR4381_i), EC 4.1.1.31
   H(+) + oxaloacetate + phosphate ⇌ CO(2) + H2O + phosphoenolpyruvate  (intracellular)
   Genes: AO9_04705
   KEGG R00345

8. pyruvate:ferredoxin 2-oxidoreductase (CoA-acetylating) (MNXR56605_i), EC 1.2.7.-, 1.2.7.1
   H(+) + CO(2) + reduced ferredoxin + acetyl-CoA(4-) ⇌ CoA + oxidized ferredoxin + pyruvate  (intracellular)
   Genes: AO9_02495 or AO9_02500 or AO9_04790
   KEGG R01196

9. ATP:pyruvate,water phosphotransferase (MNXR4414_i), EC 2.7.9.2
   H2O + pyruvate + ATP ⇌ 2 H(+) + AMP + phosphoenolpyruvate + phosphate  (intracellular)
   Genes: AO9_03460
   KEGG R00199

10. 5,10-Methylenetetrahydrofolate:glycine hydroxymethyltransferase (MNXR2619_i), EC 2.1.2.1
   (6R)-5,10-methylenetetrahydrofolate + H2O + glycine ⇌ L-serine + (6S)-5,6,7,8-tetrahydrofolate  (intracellular)
   Genes: AO9_01205
   KEGG R00945

11. 5,10-methylenetetrahydromethanopterin:glycine hydroxymethyltransferase (MNXR18595_i), EC 2.1.2.-, 2.1.2.1
   H2O + glycine + 5,10-methylenetetrahydromethanopterin(3-) ⇌ L-serine + 5,6,7,8-tetrahydromethanopterin(3-)  (intracellular)
   Genes: AO9_01205
   KEGG R09099

12. L-Serine:glyoxylate aminotransferase (MNXR5465_i), EC 2.6.1.45
   L-serine + glyoxylate ⇌ glycine + 3-hydroxypyruvate  (intracellular)
   Genes: AO9_01205
   KEGG R00588

Genes: AO9_02615, AO9_04950, AO9_04645, AO9_03120, AO9_03765, AO9_01205, AO9_02495, AO9_02500, AO9_04790, AO9_04705, AO9_03460